Tyrosine metabolism in Desulfovibrio vulgaris (strain Miyazaki F / DSM 19637)
Subsystem of Path2Models BMID000000140595, a genome-scale metabolic model of Desulfovibrio vulgaris (strain Miyazaki F / DSM 19637). It holds 7 reactions and 8 genes.
The model assigns no subsystems; reactions are grouped by the KEGG pathway of their KEGG reaction, so a group may be only a fragment of its pathway. Arrows are two-way because the pipeline did not curate directions.

- 3,4-dihydroxyphenylethyleneglycol + NAD(+) <=> H(+) + NADH(2-) + 3,4-dihydroxymandelaldehyde in the intracellular. 3,4-dihydroxyphenylethyleneglycol:NAD+ oxidoreductase (EC 1.1.1.1), encoded by DvMF_0321 or DvMF_1315 or DvMF_2322. KEGG R04880.
- H(+) + L-dopa zwitterion <=> CO(2) + dopamine in the intracellular. 3,4-Dihydroxy-L-phenylalanine carboxy-lyase (EC 4.1.1.25, 4.1.1.28), encoded by DvMF_2916. KEGG R02080.
- H(+) + L-tyrosine zwitterion <=> CO(2) + tyramine in the intracellular. L-tyrosine carboxy-lyase (tyramine-forming) (EC 4.1.1.25, 4.1.1.28), encoded by DvMF_2916. KEGG R00736.
- 2-oxoglutarate + L-tyrosine zwitterion <=> 3-(4-hydroxyphenyl)pyruvate + L-glutamate in the intracellular. L-tyrosine:2-oxoglutarate aminotransferase (EC 2.6.1.1, 2.6.1.5, 2.6.1.57, 2.6.1.9), encoded by DvMF_2204 or DvMF_2889 or DvMF_0908. KEGG R00734.
- H(+) + H2O + dioxygen + L-tyrosine zwitterion <=> H(+) + NH4(+) + 3-(4-hydroxyphenyl)pyruvate + hydrogen peroxide in the intracellular. L-Tyrosine:oxygen oxidoreductase (deaminating) (EC 1.4.3.2), encoded by DvMF_0908 or DvMF_2204 or DvMF_2889. KEGG R00729.
- pyruvate + L-tyrosine zwitterion <=> 3-(4-hydroxyphenyl)pyruvate + L-alanine zwitterion in the intracellular. L-tyrosine:pyruvate aminotransferase (EC 2.6.1.58), encoded by DvMF_0908 or DvMF_2204 or DvMF_2889. KEGG R09254.
- H(+) + S-adenosyl-L-homocysteine + Hordenine <=> S-adenosyl-L-methionine + N-methyltyraminium in the intracellular. R03943 (EC 2.1.1.-), encoded by DvMF_1383. KEGG R03943.

Genes: DvMF_0321, DvMF_1315, DvMF_2322, DvMF_2916, DvMF_2204, DvMF_2889, DvMF_0908, DvMF_1383